One subsystem of AGORA2 Staphylococcus aureus M0270, a genome-scale metabolic model of Staphylococcus aureus M0270, version 2.01: 8 reactions and 8 genes.

reaction | equation | compartment | EC | gene rule | PMID
4-hydroxy-tetrahydrodipicolinate synthase | L-Aspartate 4-semialdehyde + Pyruvate <=> 4-hydroxy-tetrahydrodipicolinate + H2O + H+ | cytosol | - | 1224924.3.1954.peg | -
4-hydroxy-tetrahydrodipicolinate reductase | 4-hydroxy-tetrahydrodipicolinate + H+ + NADH <=> H2O + NAD+ + 2,3,4,5-Tetrahydrodipicolinate | cytosol | - | 1224924.3.1955.peg | -
L,L-diaminopimelate aminotransferase (irreversible) | L-glutamate + H2O + H+ + 2,3,4,5-Tetrahydrodipicolinate => LL-2,6-Diaminoheptanedioate + 2-Oxoglutarate | cytosol | - | 1224924.3.1956.peg | -
diaminopimelate epimerase | LL-2,6-Diaminoheptanedioate <=> meso-2,6-Diaminoheptanedioate | cytosol | 5.1.1.7 | B957_RS14695 | -
diaminopimelate decarboxylase | meso-2,6-Diaminoheptanedioate + H+ => CO2 + L-lysine | cytosol | 4.1.1.20 | 1224924.3.2286_21.peg | -
lysine decarboxylase | H+ + L-lysine => 1,5-Diaminopentane + CO2 | cytosol | 4.1.1.18 | B957_RS09065 | -
Acetyl-L,L-diaminopimelate aminotransferase | 2-Oxoglutarate + N6-Acetyl-LL-2,6-diaminoheptanedioate <=> N Acetyl L 2 amino 6 oxopimelate + L-glutamate | cytosol | 2.6.1.- | 1224924.3.1957.peg | -
N-acetyl-L,L-diaminopimelate deacetylase irreversible | H2O + N6-Acetyl-LL-2,6-diaminoheptanedioate => LL-2,6-Diaminoheptanedioate + Acetate | cytosol | - | 1224924.3.1958_18.peg | -

Genes: 1224924.3.1956.peg, 1224924.3.1955.peg, 1224924.3.1954.peg, 1224924.3.1957.peg, 1224924.3.1958_18.peg, 1224924.3.2286_21.peg, B957_RS14695, B957_RS09065

Subsystem: Lysine metabolism